Lysine metabolism in Campylobacter jejuni subsp jejuni LMG 9081
Subsystem of AGORA2 Campylobacter jejuni subsp jejuni LMG 9081, a genome-scale metabolic model of Campylobacter jejuni subsp jejuni LMG 9081, version 2.01. It holds 15 reactions and 21 genes.

reaction | equation | compartment | EC | gene rule | PMID
Lysine biosynthesis AAA pathway 2/AcetylCoA to Lysine | N2-Acetyl-L-aminoadipyl-delta-phosphate + Nicotinamide adenine dinucleotide phosphate - reduced -> N2-Acetyl-L-aminoadipate semialdehyde + Nicotinamide adenine dinucleotide phosphate + hydrogenphosphate | cytosol | - | CJE139_RS02830 or WP_004307659.1 | -
Acetyl-L,L-diaminopimelate aminotransferase | 2-Oxoglutarate + N6-Acetyl-LL-2,6-diaminoheptanedioate <-> N Acetyl L 2 amino 6 oxopimelate + L-glutamate | cytosol | 2.6.1.- | 889248.3.1134.peg or 889248.3.52.peg | -
N6-(L-1,3-Dicarboxypropyl)-L-lysine:NAD+ oxidoreductase | Water + Nicotinamide adenine dinucleotide + L-saccharopinate(1-) <-> L-allysine + L-glutamate + proton + Nicotinamide adenine dinucleotide - reduced | cytosol | - | WP_002869054.1 | -
succinyldiaminopimelate transaminase | 2-Oxoglutarate + N-Succinyl-LL-2,6-diaminoheptanedioate <-> L-glutamate + N-Succinyl-2-L-amino-6-oxoheptanedioate | cytosol | 2.6.1.17 | 889248.3.126_8.peg | -
N2-(D-1-carboxylethyl)-L-lysine:NADP+ oxidoreductase (L-lysine-forming) | Water + Lysopine + Nicotinamide adenine dinucleotide phosphate <-> proton + L-lysine + Nicotinamide adenine dinucleotide phosphate - reduced + Pyruvate | cytosol | - | WP_002885405.1 or CJE139_RS01590 | -
lysine decarboxylase | proton + L-lysine -> 1,5-Diaminopentane + Carbon dioxide | cytosol | 4.1.1.18 | WP_032599737.1 or CJE139_RS03125 | -
4-hydroxy-tetrahydrodipicolinate synthase | L-Aspartate 4-semialdehyde + Pyruvate <-> 4-hydroxy-tetrahydrodipicolinate + Water + proton | cytosol | - | 889248.3.929.peg | -
4-hydroxy-tetrahydrodipicolinate reductase | 4-hydroxy-tetrahydrodipicolinate + proton + Nicotinamide adenine dinucleotide - reduced <-> Water + Nicotinamide adenine dinucleotide + 2,3,4,5-Tetrahydrodipicolinate | cytosol | - | 889248.3.106.peg | -
tetrahydrodipicolinate succinylase | Water + Succinyl-CoA + 2,3,4,5-Tetrahydrodipicolinate -> Coenzyme A + N-Succinyl-2-L-amino-6-oxoheptanedioate | cytosol | 2.3.1.117 | 889248.3.664.peg | -
D-2,6-Diaminohexanoic acid 5,6-aminomutase | D-lysine <-> 2,5-Diaminohexanoate | cytosol | - | WP_002860511.1 | -
N-acetyl-L,L-diaminopimelate deacetylase | Water + N6-Acetyl-LL-2,6-diaminoheptanedioate <-> LL-2,6-Diaminoheptanedioate + Acetate | cytosol | 3.5.1.47 | 889248.3.1323_17.peg | -
diaminopimelate epimerase | LL-2,6-Diaminoheptanedioate <-> meso-2,6-Diaminoheptanedioate | cytosol | 5.1.1.7 | WP_002855997.1 or CJE139_RS01670 | -
diaminopimelate decarboxylase | meso-2,6-Diaminoheptanedioate + proton -> Carbon dioxide + L-lysine | cytosol | 4.1.1.20 | CJE139_RS06570 or WP_002867747.1 | -
succinyl-diaminopimelate desuccinylase | Water + N-Succinyl-LL-2,6-diaminoheptanedioate -> LL-2,6-Diaminoheptanedioate + Succinate | cytosol | 3.5.1.18 | 889248.3.1048.peg | -
rxn01421 | 2-oxoadipate(2-) + Nicotinamide adenine dinucleotide + Ammonium <-> 2-aminomuconate(2-) + Water + proton + Nicotinamide adenine dinucleotide - reduced | cytosol | - | WP_002884773.1 | -